One subsystem of PneurophiliaMK1 (maureencarey/paradigm), a genome-scale metabolic model of an organism or community that the file does not name: 3 reactions and 2 genes.
The model file names no subsystems; reactions are grouped by the subsystem or pathway that their identifiers have in BiGG, VMH, KEGG or MetaCyc, so a group may be only a fragment of its pathway.

1. Acetyl-CoA synthetase, EC 6.2.1.1
   Acetate + ATP + CoA => Acetyl-CoA + AMP + Diphosphate  (cytosol)
   Genes: M153_236710001-t31_1-p1 or M153_9253000998-t31_1-p1

2. Sodium transport out via ABC system, EC 3.6.3.7, 3.6.3.15
   ATP [cytosol] + H2O [cytosol] + Sodium [cytosol] => ADP [cytosol] + H+ [cytosol] + Sodium [extracellular space] + Phosphate [cytosol]

3. Acetyl-CoA hydrolase, EC 3.1.2.1
   Acetate + CoA + H+ => Acetyl-CoA + H2O  (cytosol)

Genes: M153_236710001-t31_1-p1, M153_9253000998-t31_1-p1

Subsystem: Pyruvate metabolism